Bacteroides_stercoris (ChildrenGutMicrobialGEMs): genome-scale metabolic model of Bacteroides stercoris

The model has 1027 reactions, 983 metabolites and 0 genes. Metabolites by compartment: cyrosol 922, extracellular 61.

Subsystems (reactions, genes):
- Reactions with no subsystem: 403, 0
- Exchange and demand reactions: 68, 0
- Pyrimidine metabolism: 52, 0
- Purine metabolism: 48, 0
- Porphyrin and chlorophyll metabolism: 38, 0
- Fatty acid biosynthesis: 26, 0
- Glycine, serine and threonine metabolism: 20, 0
- Lipopolysaccharide biosynthesis: 18, 0
- Phenylalanine, tyrosine and tryptophan biosynthesis: 17, 0
- Alanine, aspartate and glutamate metabolism: 16, 0
- Arginine and proline metabolism: 15, 0
- Folate biosynthesis: 14, 0
- Histidine metabolism: 14, 0
- Amino sugar and nucleotide sugar metabolism: 14, 0
- Cysteine and methionine metabolism: 13, 0
- Terpenoid backbone biosynthesis: 13, 0
- Ubiquinone and other terpenoid-quinone biosynthesis: 13, 0
- Glycolysis / Gluconeogenesis: 13, 0
- Pentose phosphate pathway: 13, 0
- Galactose metabolism: 11, 0
- Nicotinate and nicotinamide metabolism: 11, 0
- Pantothenate and CoA biosynthesis: 11, 0
- Pentose and glucuronate interconversions: 9, 0
- Citrate cycle (TCA cycle): 9, 0
- Riboflavin metabolism: 9, 0
- Valine, leucine and isoleucine biosynthesis: 9, 0
- One carbon pool by folate: 9, 0
- Vitamin B6 metabolism: 9, 0
- Lysine biosynthesis: 8, 0
- Fructose and mannose metabolism: 8, 0
- Starch and sucrose metabolism: 8, 0
- Pyruvate metabolism: 7, 0
- Streptomycin biosynthesis: 6, 0
- Thiamine metabolism: 6, 0
- Peptidoglycan biosynthesis: 6, 0
- Propanoate metabolism: 6, 0
- Glycerophospholipid metabolism: 5, 0
- Valine, leucine and isoleucine degradation: 5, 0
- Butanoate metabolism: 4, 0
- Glyoxylate and dicarboxylate metabolism: 4, 0
- Tryptophan metabolism: 4, 0
- D-Glutamine and D-glutamate metabolism: 3, 0
- Methane metabolism: 3, 0
- Biotin metabolism: 3, 0
- Taurine and hypotaurine metabolism: 2, 0
- Lysine degradation: 2, 0
- D-Alanine metabolism: 2, 0
- Inositol phosphate metabolism: 2, 0
- beta-Alanine metabolism: 2, 0
- Phosphonate and phosphinate metabolism: 2, 0
- Glutathione metabolism: 2, 0
- Carbon fixation in photosynthetic organisms: 2, 0
- Benzoate degradation: 1, 0
- Aminobenzoate degradation: 1, 0
- Carbon metabolism: 1, 0
- Butirosin and neomycin biosynthesis: 1, 0
- Phenylalanine metabolism: 1, 0
- Carbon fixation pathways in prokaryotes: 1, 0
- Nitrogen metabolism: 1, 0
- Tropane, piperidine and pyridine alkaloid biosynthesis: 1, 0
- Toluene degradation: 1, 0
- Glycerolipid metabolism: 1, 0

Biomass reaction GramNegativeBiomass auto biomass: 0.211073 L-Threonine + 0.50987 Glycine + 40.1102 ATP + 0.0146815 dCTP + 0.00309647 CoA + 0.246697 L-Arginine + 0.0173612 TTP + 0.127801 L-Methionine + 35.5403 H2O + 0.427934 L-Alanine + 0.00309647 ACP + 0.00309647 NADP + 0.00309647 Mg + 0.00309647 Menaquinone 8 + 0.135407 GTP + 0.00309647 NAD + 0.00309647 Riboflavin + 0.0146815 dGTP + 0.200831 L-Aspartate + 0.285438 L-Lysine + 0.010648 Dianteisoheptadecanoylphosphatidylglycerol + 0.00309647 Spermidine + 0.179456 L-Serine + 0.0841036 CTP + 0.184355 L-Proline + 0.0761465 L-Cysteine + 0.00309647 Ubiquinone-8 + 0.219088 L-Glutamate + 0.219088 L-Glutamine + 0.0173612 dATP + 0.00309647 GSH + 0.375389 L-Leucine + 0.120677 L-Tyrosine + 0.00309647 Sulfate + 0.00309647 Tetrahydrofolate + 0.00309647 K+ + 0.00309647 S-Adenosyl-L-methionine + Protein biosynthesis + 0.00309647 5-Methyltetrahydrofolate + 0.00309647 10-Formyltetrahydrofolate + DNA replication + 0.00309647 Co2+ + 0.200831 L-Asparagine + 0.010648 Isoheptadecanoylcardiolipin (B. subtilis) + 0.010648 Diisoheptadecanoylphosphatidylglycerol + 0.00309647 FAD + 0.0250106 Bactoprenyl diphosphate + 0.010648 Anteisoheptadecanoylcardiolipin (B. subtilis) + 0.0472019 L-Tryptophan + 0.00309647 Pyridoxal phosphate + 0.0908319 UTP + 0.00309647 TPP + RNA transcription + 0.241799 L-Isoleucine + 0.154519 L-Phenylalanine + 0.010648 Dianteisoheptadecanoylphosphatidylethanolamine + 0.00309647 2-Demethylmenaquinone 8 + 0.0792636 L-Histidine + 0.00309647 Fe2+ + 0.00309647 fe3 + 0.00309647 Cl- + 0.00309647 Mn2+ + 0.010648 Diisoheptadecanoylphosphatidylethanolamine + 0.010648 phosphatidylethanolamine dioctadecanoyl + 0.00309647 Zn2+ + 0.352233 L-Valine + 0.00309647 Cu2+ + 0.010648 Stearoylcardiolipin (B. subtilis) + 0.010648 Phosphatidylglycerol dioctadecanoyl + 0.00309647 Putrescine + 0.0250106 core oligosaccharide lipid A + 0.0250106 Peptidoglycan polymer (n subunits) + 0.00309647 Siroheme + 0.00309647 Ca2+ + 0.00309647 Calomide + 0.00309647 Heme => 0.484604 PPi + 40 H+ + 40 ADP + 39.9969 Phosphate + 0.00309647 Dimethylbenzimidazole + 0.0250106 Peptidoglycan polymer (n-1 subunits) + 0.00309647 Cobinamide + 0.00309647 apo-ACP + Biomass